# Metabolic pathways - Paraclostridium sordellii (part 3 of 5)
KEGG pathway psor01100
Organism: Paraclostridium sordellii (Prokaryotes > Bacteria > Clostridia > Paraclostridium)
The steps and any description are KEGG's general ones. This genome's genes are matched to them by orthology.
Only part of this genome's gene assignments is listed here.

## Pantothenate biosynthesis, valine/L-aspartate => pantothenate (module M00119, partly present)
(1) L-Valine <=> 3-Methyl-2-oxobutanoic acid. L-Valine + 2-Oxoglutarate <=> 3-Methyl-2-oxobutanoic acid + L-Glutamate (R01214, EC 2.6.1.42). Catalysed by branched-chain amino acid aminotransferase: RSJ16_13840.
(2) 3-Methyl-2-oxobutanoic acid <=> 2-Dehydropantoate. 5,10-Methylenetetrahydrofolate + 3-Methyl-2-oxobutanoic acid + H2O <=> Tetrahydrofolate + 2-Dehydropantoate (R01226, EC 2.1.2.11). Catalysed by 3-methyl-2-oxobutanoate hydroxymethyltransferase: RSJ16_05425.
(3) 2-Dehydropantoate <=> (R)-Pantoate. Reaction R02472.
(4) New starting compound: L-Aspartate <=> beta-Alanine. L-Aspartate <=> beta-Alanine + CO2 (R00489, EC 4.1.1.15). Catalysed by glutamate decarboxylase: RSJ16_02445, RSJ16_02455, RSJ16_02465.
(5) (R)-Pantoate + beta-Alanine <=> Pantothenate. ATP + (R)-Pantoate + beta-Alanine <=> AMP + Diphosphate + Pantothenate (R02473, EC 6.3.2.1). Catalysed by pantoate--beta-alanine ligase: RSJ16_05430.

## Fatty acid biosynthesis, initiation (module M00082, partly present)
(1) Acetyl-CoA <=> Malonyl-CoA. ATP + Acetyl-CoA + HCO3- <=> ADP + Orthophosphate + Malonyl-CoA (R00742, EC 6.4.1.2). Catalysed by acetyl-CoA carboxylase, biotin carboxylase subunit: RSJ16_09555; acetyl-CoA carboxylase carboxyl transferase subunit alpha: RSJ16_09545; acetyl-CoA carboxylase carboxyl transferase subunit beta: RSJ16_09550.
(2) Malonyl-CoA <=> Malonyl-[acyl-carrier protein]. Malonyl-CoA + Acyl-carrier protein <=> CoA + Malonyl-[acyl-carrier protein] (R01626, EC 2.3.1.39). Catalysed by [acyl-carrier-protein] S-malonyltransferase: RSJ16_14620.
(3) From the substrate of step 1: Acetyl-CoA <=> Acetyl-[acyl-carrier protein]. Reaction R01624.
(4) Acetyl-[acyl-carrier protein] + Malonyl-[acyl-carrier protein] <=> Acetoacetyl-[acp]. Reaction R04355 (RSJ16_14605), as in step 1 of module M00083.
* Alternative to steps 3-4: Acetyl-CoA + Malonyl-[acyl-carrier protein] <=> Acetoacetyl-[acp]. Acetyl-CoA + Malonyl-[acyl-carrier protein] <=> Acetoacetyl-[acp] + CoA + CO2 (R10707, EC 2.3.1.180). Catalysed by 3-oxoacyl-[acyl-carrier-protein] synthase III: RSJ16_14630.

## Pyrimidine deoxyribonucleotide biosynthesis, UDP => dTTP (module M00938, partly present)
(1) UDP <=> dUDP. Reaction R02018 (RSJ16_09670, RSJ16_14285, RSJ16_09665), as in step 7 of module M00053.
(2) dUDP <=> dUTP. Reaction R02331.
(3) dUTP <=> dUMP. dUTP + H2O <=> dUMP + Diphosphate (R02100, EC 3.6.1.23). Catalysed by dUTP diphosphatase: RSJ16_08135, RSJ16_16165.
(4) dUMP <=> dTMP. 5,10-Methylenetetrahydrofolate + dUMP + NADPH + H+ <=> Tetrahydrofolate + dTMP + NADP+ (R06613, EC 2.1.1.148). Catalysed by thymidylate synthase (FAD): RSJ16_00685.
(5) dTMP <=> dTDP. ATP + dTMP <=> ADP + dTDP (R02094, EC 2.7.4.9). Catalysed by dTMP kinase: RSJ16_01095.
(6) dTDP <=> dTTP. Reaction R02093.

## Adenine ribonucleotide degradation, AMP => Urate (module M00958, partly present)
(1) AMP <=> IMP. Reaction R00181.
(2) IMP <=> Inosine. IMP + H2O <=> Inosine + Orthophosphate (R01126, EC 3.1.3.5). Catalysed by 5'/3'-nucleotidase: RSJ16_10695.
(3) From the substrate of step 1: AMP <=> Adenosine. AMP + H2O <=> Adenosine + Orthophosphate (R00183, EC 3.1.3.5). Catalysed by 5'/3'-nucleotidase: RSJ16_10695.
(4) Adenosine <=> Inosine. Adenosine + H2O <=> Inosine + Ammonia (R01560, EC 3.5.4.4). Catalysed by adenosine deaminase: RSJ16_10125; purine-nucleoside/S-methyl-5'-thioadenosine phosphorylase / adenosine deaminase: RSJ16_14940.
(5) Inosine <=> Hypoxanthine. Inosine + Orthophosphate <=> Hypoxanthine + alpha-D-Ribose 1-phosphate (R01863, EC 2.4.2.1). Catalysed by purine-nucleoside phosphorylase: RSJ16_10535, RSJ16_14450; purine-nucleoside phosphorylase: RSJ16_04505, RSJ16_09515; purine-nucleoside/S-methyl-5'-thioadenosine phosphorylase / adenosine deaminase: RSJ16_14940.
(6) Hypoxanthine <=> Xanthine. Reaction R01768 or R01769.
(7) Xanthine <=> Urate. Reaction R02103 or R02107.

## C10-C20 isoprenoid biosynthesis, bacteria (module M00364, partly present)
(1) Dimethylallyl diphosphate + Isopentenyl diphosphate <=> Geranyl diphosphate. Dimethylallyl diphosphate + Isopentenyl diphosphate <=> Diphosphate + Geranyl diphosphate (R01658, EC 2.5.1.1). Catalysed by geranylgeranyl diphosphate synthase, type II: RSJ16_14535.
(2) Geranyl diphosphate + Isopentenyl diphosphate <=> trans,trans-Farnesyl diphosphate. Geranyl diphosphate + Isopentenyl diphosphate <=> Diphosphate + trans,trans-Farnesyl diphosphate (R02003, EC 2.5.1.10). Catalysed by geranylgeranyl diphosphate synthase, type II: RSJ16_14535.
(3) trans,trans-Farnesyl diphosphate + Isopentenyl diphosphate <=> Geranylgeranyl diphosphate. trans,trans-Farnesyl diphosphate + Isopentenyl diphosphate <=> Diphosphate + Geranylgeranyl diphosphate (R02061, EC 2.5.1.29). Catalysed by geranylgeranyl diphosphate synthase, type II: RSJ16_14535.

## Adenine ribonucleotide biosynthesis, IMP => ADP,ATP (module M00049, partly present)
(1) IMP <=> N6-(1,2-Dicarboxyethyl)-AMP. GTP + IMP + L-Aspartate <=> GDP + Orthophosphate + N6-(1,2-Dicarboxyethyl)-AMP (R01135, EC 6.3.4.4). Catalysed by adenylosuccinate synthase: RSJ16_17505.
(2) N6-(1,2-Dicarboxyethyl)-AMP <=> AMP. N6-(1,2-Dicarboxyethyl)-AMP <=> Fumarate + AMP (R01083, EC 4.3.2.2). Catalysed by adenylosuccinate lyase: RSJ16_04425.
(3) AMP <=> ADP. ATP + AMP <=> 2 ADP (R00127, EC 2.7.4.3). Catalysed by adenylate kinase: RSJ16_00885.
(4) ADP <=> ATP. Reaction R00331.

## Glycine cleavage system (module M00621, partly present)
(1) Glycine + Lipoylprotein <=> [Protein]-S8-aminomethyldihydrolipoyllysine + CO2 (R03425, EC 1.4.4.2). Catalysed by glycine cleavage system P protein (glycine dehydrogenase) subunit 1: RSJ16_05575; glycine cleavage system P protein (glycine dehydrogenase) subunit 2: RSJ16_05580.
(2) [Protein]-S8-aminomethyldihydrolipoyllysine + Tetrahydrofolate <=> Dihydrolipoylprotein + 5,10-Methylenetetrahydrofolate + Ammonia. Reaction R04125.
(3) Dihydrolipoylprotein <=> Lipoylprotein. Dihydrolipoylprotein + NAD+ <=> Lipoylprotein + NADH + H+ (R03815, EC 1.8.1.4). Catalysed by dihydrolipoyl dehydrogenase: RSJ16_15735.
(4) From the substrate of step 2: Glycine + Tetrahydrofolate <=> Ammonia + 5,10-Methylenetetrahydrofolate. Glycine + Tetrahydrofolate + NAD+ <=> 5,10-Methylenetetrahydrofolate + Ammonia + CO2 + NADH + H+ (R01221, EC 1.4.1.27). Catalysed by glycine cleavage system P protein (glycine dehydrogenase) subunit 1: RSJ16_05575; glycine cleavage system P protein (glycine dehydrogenase) subunit 2: RSJ16_05580; dihydrolipoyl dehydrogenase: RSJ16_15735; glycine cleavage system H protein: RSJ16_15705.

## Isoleucine biosynthesis, threonine => 2-oxobutanoate => isoleucine (module M00570, partly present)
(1) L-Threonine <=> 2-Oxobutanoate. L-Threonine <=> 2-Oxobutanoate + Ammonia (R00996, EC 4.3.1.19). Catalysed by threonine dehydratase: RSJ16_03210.
(2) 2-Oxobutanoate <=> (S)-2-Aceto-2-hydroxybutanoate. Reaction R08648.
(3) (S)-2-Aceto-2-hydroxybutanoate => (R)-3-Hydroxy-3-methyl-2-oxopentanoate. Reaction R05069.
(4) (R)-3-Hydroxy-3-methyl-2-oxopentanoate => (R)-2,3-Dihydroxy-3-methylpentanoate. Reaction R05068.
(5) (R)-2,3-Dihydroxy-3-methylpentanoate <=> (S)-3-Methyl-2-oxopentanoic acid. (R)-2,3-Dihydroxy-3-methylpentanoate <=> (S)-3-Methyl-2-oxopentanoic acid + H2O (R05070, EC 4.2.1.9). Catalysed by dihydroxy-acid dehydratase: RSJ16_11640.
(6) (S)-3-Methyl-2-oxopentanoic acid <=> L-Isoleucine. L-Isoleucine + 2-Oxoglutarate <=> (S)-3-Methyl-2-oxopentanoic acid + L-Glutamate (R02199, EC 2.6.1.42). Catalysed by branched-chain amino acid aminotransferase: RSJ16_13840.

## Guanine ribonucleotide degradation, GMP => Urate (module M00959, partly present)
(1) GMP <=> Guanosine. GMP + H2O <=> Guanosine + Orthophosphate (R01227, EC 3.1.3.5). Catalysed by 5'/3'-nucleotidase: RSJ16_10695.
(2) Guanosine <=> Guanine. Guanosine + Orthophosphate <=> Guanine + alpha-D-Ribose 1-phosphate (R02147, EC 2.4.2.1). Catalysed by purine-nucleoside phosphorylase: RSJ16_10535, RSJ16_14450; purine-nucleoside phosphorylase: RSJ16_04505, RSJ16_09515; purine-nucleoside/S-methyl-5'-thioadenosine phosphorylase / adenosine deaminase: RSJ16_14940.
(3) Guanine <=> Xanthine. Guanine + H2O <=> Xanthine + Ammonia (R01676, EC 3.5.4.3). Catalysed by guanine deaminase: RSJ16_12205.
(4) Xanthine <=> Urate. Reaction R02103 or R02107.

## Ornithine-ammonia cycle (module M00978, partly present)
(1) Ammonia <=> L-Glutamine. ATP + L-Glutamate + Ammonia <=> ADP + Orthophosphate + L-Glutamine (R00253, EC 6.3.1.2). Catalysed by glutamine synthetase: RSJ16_13270.
(2) L-Glutamine <=> Carbamoyl phosphate. Reaction R00575 (RSJ16_10010, RSJ16_17265, RSJ16_17270), as in step 1 of module M00051.
(3) Carbamoyl phosphate <=> L-Citrulline. Carbamoyl phosphate + L-Ornithine <=> Orthophosphate + L-Citrulline (R01398, EC 2.1.3.3). Catalysed by ornithine carbamoyltransferase: RSJ16_04490.
(4) L-Citrulline <=> N-(L-Arginino)succinate. Reaction R01954.
(5) N-(L-Arginino)succinate <=> L-Arginine. Reaction R01086.
(6) L-Arginine <=> CO2 + Ammonia. Reaction R13308.

## Propanoyl-CoA metabolism, propanoyl-CoA => succinyl-CoA (module M00741, partly present)
(1) Propanoyl-CoA <=> (S)-Methylmalonyl-CoA. Reaction R01859.
(2) (S)-Methylmalonyl-CoA <=> (R)-Methylmalonyl-CoA. (R)-Methylmalonyl-CoA <=> (S)-Methylmalonyl-CoA (R02765, EC 5.1.99.1). Catalysed by methylmalonyl-CoA/ethylmalonyl-CoA epimerase: RSJ16_06790.
(3) (R)-Methylmalonyl-CoA <=> Succinyl-CoA (R00833, EC 5.4.99.2). Catalysed by methylmalonyl-CoA mutase, N-terminal domain: RSJ16_06775; methylmalonyl-CoA mutase, C-terminal domain: RSJ16_06780.

## Glycogen degradation, glycogen => glucose-6P (module M00855, partly present)
(1) Starch <=> D-Glucose 1-phosphate. Starch + Orthophosphate <=> Amylose + D-Glucose 1-phosphate (R02111, EC 2.4.1.1). Catalysed by glycogen phosphorylase: RSJ16_16750.
(2) D-Glucose 1-phosphate <=> D-Glucose 6-phosphate (R08639, EC 5.4.2.2). Catalysed by phosphoglucomutase: RSJ16_15310.

## CMP-Neu5Ac biosynthesis, bacteria, UDP-GlcNAc => CMP-Neu5Ac (module M00922, partly present)
(1) UDP-N-acetyl-alpha-D-glucosamine <=> N-Acetyl-D-mannosamine. UDP-N-acetyl-alpha-D-glucosamine + H2O <=> N-Acetyl-D-mannosamine + UDP (R00414, EC 3.2.1.183). Catalysed by UDP-N-acetylglucosamine 2-epimerase (hydrolysing): RSJ16_13960.
(2) N-Acetyl-D-mannosamine <=> N-Acetylneuraminate. N-Acetylneuraminate + Orthophosphate <=> N-Acetyl-D-mannosamine + Phosphoenolpyruvate + H2O (R01804, EC 2.5.1.56). Catalysed by N-acetylneuraminate synthase: RSJ16_13965.
(3) N-Acetylneuraminate <=> CMP-N-acetylneuraminate. Reaction R01117.

## Further reactions
* Acetaldehyde <=> Acetyl-CoA. Acetaldehyde + CoA + NAD+ <=> Acetyl-CoA + NADH + H+ (R00228, EC 1.2.1.10). Catalysed by acetaldehyde dehydrogenase / alcohol dehydrogenase: RSJ16_16125.
* Pyruvate <=> Phosphoenolpyruvate. ATP + Pyruvate + Orthophosphate <=> AMP + Phosphoenolpyruvate + Diphosphate (R00206, EC 2.7.9.1). Catalysed by pyruvate, orthophosphate dikinase: RSJ16_03710.
* Pyruvate <=> Oxaloacetate. ATP + Pyruvate + HCO3- <=> ADP + Orthophosphate + Oxaloacetate (R00344, EC 6.4.1.1). Catalysed by pyruvate carboxylase: RSJ16_03960.
* (2S)-Ethylmalonyl-CoA <=> (2R)-Ethylmalonyl-CoA (R09979, EC 5.1.99.1). Catalysed by methylmalonyl-CoA/ethylmalonyl-CoA epimerase: RSJ16_06790.
* 2-Oxoglutarate <=> L-Glutamate. L-Glutamate + NADP+ + H2O <=> 2-Oxoglutarate + Ammonia + NADPH + H+ (R00248, EC 1.4.1.13). Catalysed by glutamate synthase (NADPH) small chain: RSJ16_12010, RSJ16_13325.
* D-Erythrose 4-phosphate + Glycerone phosphate <=> Sedoheptulose 1,7-bisphosphate. Sedoheptulose 1,7-bisphosphate <=> Glycerone phosphate + D-Erythrose 4-phosphate (R01829, EC 4.1.2.13). Catalysed by fructose-bisphosphate aldolase, class II: RSJ16_16015.
* L-Methionine <=> S-Adenosyl-L-methionine. Orthophosphate + Diphosphate + S-Adenosyl-L-methionine <=> ATP + L-Methionine + H2O (R00177, EC 2.5.1.6). Catalysed by S-adenosylmethionine synthetase: RSJ16_04545, RSJ16_16840.
* 5'-Methylthioadenosine <=> 5-Methylthio-D-ribose. 5'-Methylthioadenosine + H2O <=> Adenine + 5-Methylthio-D-ribose (R01401, EC 3.2.2.9). Catalysed by adenosylhomocysteine nucleosidase: RSJ16_05590, RSJ16_06070, RSJ16_14845.
* 5'-Methylthioadenosine <=> S-Methyl-5-thio-D-ribose 1-phosphate. 5'-Methylthioadenosine + Orthophosphate <=> Adenine + S-Methyl-5-thio-D-ribose 1-phosphate (R01402, EC 2.4.2.28). Catalysed by purine-nucleoside/S-methyl-5'-thioadenosine phosphorylase / adenosine deaminase: RSJ16_14940.
* 15-cis-Phytoene <=> all-trans-Phytofluene. 15-cis-Phytoene + Acceptor <=> all-trans-Phytofluene + Reduced acceptor (R09692, EC 1.3.99.28, 1.3.99.29, 1.3.99.31). Catalysed by phytoene desaturase: RSJ16_17330.
* all-trans-Phytofluene <=> all-trans-zeta-Carotene. all-trans-Phytofluene + Acceptor <=> all-trans-zeta-Carotene + Reduced acceptor (R04787, EC 1.3.99.28, 1.3.99.29, 1.3.99.31). Catalysed by phytoene desaturase: RSJ16_17330.
* all-trans-zeta-Carotene <=> all-trans-Neurosporene. all-trans-zeta-Carotene + Reduced acceptor + Oxygen <=> all-trans-Neurosporene + 2 H2O + Acceptor (R04798, EC 1.3.99.26, 1.3.99.28, 1.3.99.31). Catalysed by phytoene desaturase: RSJ16_17330.
* all-trans-Neurosporene <=> Lycopene. all-trans-Neurosporene + Reduced acceptor + Oxygen <=> Lycopene + Acceptor + 2 H2O (R04800, EC 1.3.99.26, 1.3.99.31). Catalysed by phytoene desaturase: RSJ16_17330.
* (R)-2,3-Dihydroxy-3-methylbutanoate <=> 3-Methyl-2-oxobutanoic acid. (R)-2,3-Dihydroxy-3-methylbutanoate <=> 3-Methyl-2-oxobutanoic acid + H2O (R04441, EC 4.2.1.9). Catalysed by dihydroxy-acid dehydratase: RSJ16_11640.
* 3-(Imidazol-4-yl)-2-oxopropyl phosphate <=> L-Histidinol phosphate. L-Histidinol phosphate + 2-Oxoglutarate <=> 3-(Imidazol-4-yl)-2-oxopropyl phosphate + L-Glutamate (R03243, EC 2.6.1.9). Catalysed by histidinol-phosphate aminotransferase: RSJ16_13545.
* L-Histidinol phosphate <=> L-Histidinol. L-Histidinol phosphate + H2O <=> L-Histidinol + Orthophosphate (R03013, EC 3.1.3.15). Catalysed by histidinol-phosphatase (PHP family): RSJ16_02950, RSJ16_11525.
* alpha-D-Glucose 6-phosphate <=> beta-D-Glucose 6-phosphate (R02739, EC 5.3.1.9). Catalysed by glucose-6-phosphate isomerase: RSJ16_01845.
* Uridine <=> alpha-D-Ribose 1-phosphate. Uridine + Orthophosphate <=> Uracil + alpha-D-Ribose 1-phosphate (R01876, EC 2.4.2.2). Catalysed by pyrimidine-nucleoside phosphorylase: deoA (RSJ16_10545), deoA (RSJ16_14445).
* D-Ribulose 1-phosphate <=> Glycerone phosphate. D-Ribulose 1-phosphate <=> Glycerone phosphate + Glycolaldehyde (R12696, EC 4.1.2.17). Catalysed by L-fuculose-phosphate aldolase: RSJ16_09040.
* Adenylyl-[sulfur-carrier protein] <=> Thiocarboxy-[sulfur-carrier protein]. [Enzyme]-S-sulfanylcysteine + Adenylyl-[sulfur-carrier protein] + Reduced acceptor <=> AMP + Thiocarboxy-[sulfur-carrier protein] + [Enzyme]-cysteine + Acceptor (R07461, EC 2.8.1.4). Catalysed by tRNA uracil 4-sulfurtransferase: RSJ16_15640.
* L-Tyrosine <=> Iminoglycine. L-Tyrosine + S-Adenosyl-L-methionine + Reduced acceptor <=> Iminoglycine + 4-Cresol + 5'-Deoxyadenosine + L-Methionine + Acceptor (R10246, EC 4.1.99.19). Catalysed by 2-iminoacetate synthase: RSJ16_06510.
* 4-Amino-5-hydroxymethyl-2-methylpyrimidine diphosphate + 2-(2-Carboxy-4-methylthiazol-5-yl)ethyl phosphate <=> Thiamin monophosphate. 4-Amino-5-hydroxymethyl-2-methylpyrimidine diphosphate + 2-(2-Carboxy-4-methylthiazol-5-yl)ethyl phosphate <=> Thiamin monophosphate + Diphosphate + CO2 (R10712, EC 2.5.1.3). Catalysed by thiamine-phosphate pyrophosphorylase: RSJ16_05100.
* N6-Acetyl-LL-2,6-diaminoheptanedioate <=> LL-2,6-Diaminoheptanedioate. N6-Acetyl-LL-2,6-diaminoheptanedioate + H2O <=> Acetate + LL-2,6-Diaminoheptanedioate (R02733, EC 3.5.1.47). Catalysed by N-acetyldiaminopimelate deacetylase: RSJ16_02050.
* L-Cystathionine <=> L-Homocysteine. L-Cystathionine + H2O <=> L-Homocysteine + Ammonia + Pyruvate (R01286, EC 4.4.1.13). Catalysed by cysteine-S-conjugate beta-lyase: RSJ16_04195, RSJ16_10945.
* Nicotinate D-ribonucleotide <=> Deamino-NAD+. ATP + Nicotinate D-ribonucleotide <=> Diphosphate + Deamino-NAD+ (R03005, EC 2.7.7.18). Catalysed by nicotinate-nucleotide adenylyltransferase: RSJ16_03190.
* Deamino-NAD+ <=> NAD+. ATP + Deamino-NAD+ + Ammonia <=> AMP + Diphosphate + NAD+ (R00189, EC 6.3.1.5). Catalysed by NAD+ synthase: RSJ16_15500.
* L-Leucine <=> 4-Methyl-2-oxopentanoate. L-Leucine + 2-Oxoglutarate <=> 4-Methyl-2-oxopentanoate + L-Glutamate (R01090, EC 2.6.1.42). Catalysed by branched-chain amino acid aminotransferase: RSJ16_13840.
* Oxaloacetate <=> L-Aspartate. L-Aspartate + 2-Oxoglutarate <=> Oxaloacetate + L-Glutamate (R00355, EC 2.6.1.1). Catalysed by aspartate aminotransferase: RSJ16_00995, RSJ16_01125, RSJ16_10950, RSJ16_13295.
* 2,3,4,5-Tetrahydrodipicolinate <=> LL-2,6-Diaminoheptanedioate. LL-2,6-Diaminoheptanedioate + 2-Oxoglutarate <=> 2,3,4,5-Tetrahydrodipicolinate + L-Glutamate + H2O (R07613, EC 2.6.1.83). Catalysed by LL-diaminopimelate aminotransferase: RSJ16_15615.
* Acetyl-CoA <=> 5-Methyl-5,6,7,8-tetrahydromethanopterin. Acetyl-CoA + 5,6,7,8-Tetrahydromethanopterin <=> CoA + 5-Methyl-5,6,7,8-tetrahydromethanopterin + CO (R09096). Catalysed by acetyl-CoA decarbonylase/synthase, CODH/ACS complex subunit delta: RSJ16_15725; acetyl-CoA decarbonylase/synthase, CODH/ACS complex subunit gamma: RSJ16_15720.
* Thiamin monophosphate <=> Thiamine. Thiamin monophosphate + H2O <=> Thiamine + Orthophosphate (R02135, EC 3.1.3.100). Catalysed by ribosome biogenesis GTPase / thiamine phosphate phosphatase: RSJ16_14720.
* Thiamine <=> Thiamin diphosphate. ATP + Thiamine <=> AMP + Thiamin diphosphate (R00619, EC 2.7.6.2). Catalysed by thiamine pyrophosphokinase: RSJ16_14710.
* 2-trans,6-trans-Farnesal <=> Farnesoic acid. 2-trans,6-trans-Farnesal + NAD+ + H2O <=> Farnesoic acid + NADH + H+ (R08146, EC 1.2.1.3). Catalysed by aldehyde dehydrogenase (NAD+): RSJ16_04475.
* 5,6-Dihydrouracil <=> 3-Ureidopropionate. 5,6-Dihydrouracil + H2O <=> 3-Ureidopropionate (R02269, EC 3.5.2.2). Catalysed by dihydropyrimidinase: RSJ16_02185.
* (R)-5,6-Dihydrothymine <=> (R)-3-Ureidoisobutyrate. (R)-5,6-Dihydrothymine + H2O <=> (R)-3-Ureidoisobutyrate (R03055, EC 3.5.2.2). Catalysed by dihydropyrimidinase: RSJ16_02185.
* Maleamate <=> Maleic acid. Maleic acid + Ammonia <=> Maleamate + H2O (R03540, EC 3.5.1.107). Catalysed by maleamate amidohydrolase: RSJ16_02180.
* Pimelate <=> Pimeloyl-CoA. ATP + Pimelate + CoA <=> AMP + Diphosphate + Pimeloyl-CoA (R03209, EC 6.2.1.14). Catalysed by 6-carboxyhexanoate--CoA ligase: RSJ16_12320.
* S-Adenosyl-L-homocysteine <=> S-Ribosyl-L-homocysteine. S-Adenosyl-L-homocysteine + H2O <=> S-Ribosyl-L-homocysteine + Adenine (R00194, EC 3.2.2.9). Catalysed by adenosylhomocysteine nucleosidase: RSJ16_05590, RSJ16_06070, RSJ16_14845.
* N-Acetyl-D-mannosamine 6-phosphate <=> N-Acetylneuraminate 9-phosphate. N-Acetylneuraminate 9-phosphate + Orthophosphate <=> N-Acetyl-D-mannosamine 6-phosphate + Phosphoenolpyruvate + H2O (R04435, EC 2.5.1.56). Catalysed by N-acetylneuraminate synthase: RSJ16_13965.
* L-Arginine <=> L-Ornithine + Urea. L-Arginine + H2O <=> L-Ornithine + Urea (R00551, EC 3.5.3.1). Catalysed by arginase: RSJ16_03015.
* L-Tyrosine <=> 3-(4-Hydroxyphenyl)pyruvate. L-Tyrosine + 2-Oxoglutarate <=> 3-(4-Hydroxyphenyl)pyruvate + L-Glutamate (R00734, EC 2.6.1.1, 2.6.1.9). Catalysed by aspartate aminotransferase: RSJ16_00995, RSJ16_01125, RSJ16_10950, RSJ16_13295; histidinol-phosphate aminotransferase: RSJ16_13545.
* GTP <=> (8S)-3',8-Cyclo-7,8-dihydroguanosine 5'-triphosphate. GTP + S-Adenosyl-L-methionine + Reduced acceptor <=> (8S)-3',8-Cyclo-7,8-dihydroguanosine 5'-triphosphate + 5'-Deoxyadenosine + L-Methionine + Acceptor (R09394, EC 4.1.99.22). Catalysed by GTP 3',8-cyclase: RSJ16_11110.
* (8S)-3',8-Cyclo-7,8-dihydroguanosine 5'-triphosphate <=> Precursor Z. (8S)-3',8-Cyclo-7,8-dihydroguanosine 5'-triphosphate + H2O <=> Precursor Z + Diphosphate (R11372, EC 4.6.1.17). Catalysed by cyclic pyranopterin monophosphate synthase: RSJ16_05130.
* Molybdopterin <=> Adenylated molybdopterin. ATP + Molybdopterin <=> Diphosphate + Adenylated molybdopterin (R09726, EC 2.7.7.75). Catalysed by molybdopterin adenylyltransferase: RSJ16_11115.
* L-Serine <=> Pyruvate. L-Serine <=> Pyruvate + Ammonia (R00220, EC 4.3.1.17, 4.3.1.19). Catalysed by L-serine dehydratase: RSJ16_03220, RSJ16_03225; threonine dehydratase: RSJ16_03210.
* 3-Aminopropanal <=> beta-Alanine. 3-Aminopropanal + NAD+ + H2O <=> beta-Alanine + NADH + H+ (R00904, EC 1.2.1.3). Catalysed by aldehyde dehydrogenase (NAD+): RSJ16_04475.
* 8-Amino-7-(carboxyamino)nonanoate <=> Dethiobiotin. 8-Amino-7-(carboxyamino)nonanoate + ATP <=> Dethiobiotin + ADP + Orthophosphate (R12934, EC 6.3.3.3). Catalysed by dethiobiotin synthetase: RSJ16_07110.
* Decaprenol phosphate + UDP-N-acetyl-D-glucosamine <=> GlcNAc-pyrophosphoryldecaprenol. UDP-N-acetyl-D-glucosamine + Decaprenol phosphate <=> UMP + GlcNAc-pyrophosphoryldecaprenol (R12075, EC 2.7.8.35). Catalysed by UDP-GlcNAc:undecaprenyl-phosphate/decaprenyl-phosphate GlcNAc-1-phosphate transferase: RSJ16_14480.
* UMP <=> UDP. ATP + UMP <=> ADP + UDP (R00158, EC 2.7.4.22). Catalysed by uridylate kinase: RSJ16_13010.
* N4-Acetylaminobutanal <=> 4-Acetamidobutanoate. N4-Acetylaminobutanal + NAD+ + H2O <=> 4-Acetamidobutanoate + NADH + H+ (R05050, EC 1.2.1.3). Catalysed by aldehyde dehydrogenase (NAD+): RSJ16_04475.
* (S)-1-Pyrroline-5-carboxylate <=> L-Proline. L-Proline + NADP+ <=> (S)-1-Pyrroline-5-carboxylate + NADPH + H+ (R01251, EC 1.5.1.2). Catalysed by pyrroline-5-carboxylate reductase: RSJ16_12035.
* Sulfite <=> Hydrogen sulfide. Hydrogen sulfide + 3 NADP+ + 3 H2O <=> Sulfite + 3 NADPH + 3 H+ (R00858, EC 1.8.1.2). Catalysed by anaerobic sulfite reductase subunit C: RSJ16_13100; anaerobic sulfite reductase subunit A: RSJ16_13110.
* 1-Acyl-sn-glycerol 3-phosphate <=> Phosphatidate. Phosphatidate + CoA <=> 1-Acyl-sn-glycerol 3-phosphate + Acyl-CoA (R02241, EC 2.3.1.51). Catalysed by 1-acyl-sn-glycerol-3-phosphate acyltransferase: RSJ16_09625.
* Octanoyl-[acp] <=> [Glycine cleavage system H]-N6-octanoyl-L-lysine. Octanoyl-[acp] + Glycine cleavage system H <=> [Glycine cleavage system H]-N6-octanoyl-L-lysine + Acyl-carrier protein (R12428, EC 2.3.1.181). Catalysed by lipoyl(octanoyl) transferase: RSJ16_15685.
* 2,5-Dioxopentanoate <=> 2-Oxoglutarate. 2,5-Dioxopentanoate + NADP+ + H2O <=> 2-Oxoglutarate + NADPH + H+ (R00264, EC 1.2.1.3). Catalysed by aldehyde dehydrogenase (NAD+): RSJ16_04475.
* (S)-1-Pyrroline-5-carboxylate <=> L-Proline. L-Proline + NAD+ <=> (S)-1-Pyrroline-5-carboxylate + NADH + H+ (R01248, EC 1.5.1.2). Catalysed by pyrroline-5-carboxylate reductase: RSJ16_12035.
* O-Phospho-L-serine <=> L-Serine. O-Phospho-L-serine + H2O <=> L-Serine + Orthophosphate (R00582, EC 3.1.3.3). Catalysed by phosphoserine phosphatase: RSJ16_09645.
* Chorismate <=> Prephenate (R01715, EC 5.4.99.5). Catalysed by chorismate mutase: RSJ16_09635.
* Phenylpyruvate <=> L-Phenylalanine. L-Phenylalanine + 2-Oxoglutarate <=> Phenylpyruvate + L-Glutamate (R00694, EC 2.6.1.1, 2.6.1.9). Catalysed by aspartate aminotransferase: RSJ16_00995, RSJ16_01125, RSJ16_10950, RSJ16_13295; histidinol-phosphate aminotransferase: RSJ16_13545.
* L-Glutamate <=> 4-Aminobutanoate. L-Glutamate <=> 4-Aminobutanoate + CO2 (R00261, EC 4.1.1.15). Catalysed by glutamate decarboxylase: RSJ16_02445, RSJ16_02455, RSJ16_02465.
* alpha-D-Glucose 6-phosphate <=> D-Glucose 1-phosphate. D-Glucose 1-phosphate <=> alpha-D-Glucose 6-phosphate (R00959, EC 5.4.2.2). Catalysed by phosphoglucomutase: RSJ16_15310.
* Phosphatidate <=> CDP-diacylglycerol. CTP + Phosphatidate <=> Diphosphate + CDP-diacylglycerol (R01799, EC 2.7.7.41). Catalysed by phosphatidate cytidylyltransferase: RSJ16_12990.
* N,N'-Diacetyllegionaminate <=> CMP-N,N'-diacetyllegionaminate. CTP + N,N'-Diacetyllegionaminate <=> CMP-N,N'-diacetyllegionaminate + Diphosphate (R10182, EC 2.7.7.82). Catalysed by CMP-N,N'-diacetyllegionaminic acid synthase: RSJ16_13970.
* CO <=> Acetyl-CoA. Acetyl-CoA + Tetrahydrosarcinapterin <=> CoA + 5-Methyl-H4SPT + CO (R10219). Catalysed by acetyl-CoA decarbonylase/synthase, CODH/ACS complex subunit delta: RSJ16_15725; acetyl-CoA decarbonylase/synthase, CODH/ACS complex subunit gamma: RSJ16_15720.
* Nitrite <=> Ammonia. Ammonia + 2 H2O + 6 Oxidized ferredoxin <=> Nitrite + 6 Reduced ferredoxin + 6 H+ (R00790, EC 1.7.7.1). Catalysed by ferredoxin-nitrite reductase: RSJ16_11430.
* Ubiquinone + NADH + H+ => Ubiquinol + NAD+. Ubiquinone + NADH + H+ + 4 H+ <=> Ubiquinol + NAD+ + 4 H+ (R11945, EC 7.1.1.2). Catalysed by NADH-quinone oxidoreductase subunit E: RSJ16_01655; NADH-quinone oxidoreductase subunit F: RSJ16_01650; NADH-quinone oxidoreductase subunit G: RSJ16_01645, RSJ16_06500.
* D-Ribose 5-phosphate <=> 5-Phospho-alpha-D-ribose 1-diphosphate. ATP + D-Ribose 5-phosphate <=> AMP + 5-Phospho-alpha-D-ribose 1-diphosphate (R01049, EC 2.7.6.1). Catalysed by ribose-phosphate pyrophosphokinase: RSJ16_01230.
* 2-Oxoadipate <=> Glutaryl-CoA. 2-Oxoadipate + CoA + NAD+ <=> Glutaryl-CoA + CO2 + NADH + H+ (R01933, EC 1.2.1.-). Catalysed by dihydrolipoyl dehydrogenase: RSJ16_15735.
* Malonyl-[acyl-carrier protein] + Hexadecanoyl-[acp] <=> 3-Oxostearoyl-[acp]. Hexadecanoyl-[acp] + Malonyl-[acyl-carrier protein] <=> 3-Oxostearoyl-[acp] + Acyl-carrier protein + CO2 (R07762, EC 2.3.1.179). Catalysed by 3-oxoacyl-[acyl-carrier-protein] synthase II: RSJ16_14605.
* 3-Oxostearoyl-[acp] <=> (3R)-3-Hydroxyoctadecanoyl-[acyl-carrier protein]. 3-Oxostearoyl-[acp] + NADPH + H+ <=> (3R)-3-Hydroxyoctadecanoyl-[acyl-carrier protein] + NADP+ (R07763, EC 1.1.1.100). Catalysed by 3-oxoacyl-[acyl-carrier protein] reductase: RSJ16_10600, RSJ16_11245, RSJ16_11610, RSJ16_14615.
* (3R)-3-Hydroxyoctadecanoyl-[acyl-carrier protein] <=> (2E)-Octadecenoyl-[acp]. (3R)-3-Hydroxyoctadecanoyl-[acyl-carrier protein] <=> (2E)-Octadecenoyl-[acp] + H2O (R07764, EC 2.3.1.-, 4.2.1.-). Catalysed by 3-hydroxyacyl-[acyl-carrier-protein] dehydratase: RSJ16_16850.
* (2E)-Octadecenoyl-[acp] <=> Octadecanoyl-[acyl-carrier protein]. (2E)-Octadecenoyl-[acp] + NADH + H+ <=> Octadecanoyl-[acyl-carrier protein] + NAD+ (R07765, EC 1.3.1.9). Catalysed by enoyl-[acyl-carrier protein] reductase II: RSJ16_14625.
* Retinol <=> Retinal. Retinol + NAD+ <=> Retinal + NADH + H+ (R02124, EC 1.1.1.1). Catalysed by S-(hydroxymethyl)glutathione dehydrogenase / alcohol dehydrogenase: RSJ16_09920.
* CoA <=> Acyl-carrier protein. CoA + Apo-[acyl-carrier protein] <=> Adenosine 3',5'-bisphosphate + Acyl-carrier protein (R01625, EC 2.7.8.7). Catalysed by holo-[acyl-carrier protein] synthase: RSJ16_01475.
* Propanoyl-CoA <=> Propanoyl phosphate. Propanoyl-CoA + Orthophosphate <=> Propanoyl phosphate + CoA (R00921, EC 2.3.1.8). Catalysed by putative phosphotransacetylase: RSJ16_15095.
* L-Glutamate <=> L-Glutamine. L-Glutamine + H2O <=> L-Glutamate + Ammonia (R00256, EC 3.5.1.2, 6.3.5.5). Catalysed by glutaminase: RSJ16_10400, RSJ16_15965; carbamoyl-phosphate synthase large subunit: RSJ16_10010, RSJ16_17265; carbamoyl-phosphate synthase small subunit: RSJ16_17270.
* 2-Oxoglutaramate <=> 2-Oxoglutarate. 2-Oxoglutaramate + H2O <=> 2-Oxoglutarate + Ammonia (R00269, EC 3.5.1.3). Catalysed by omega-amidase: RSJ16_06480.
* L-Glutamate <=> D-Glutamate (R00260, EC 5.1.1.3). Catalysed by glutamate racemase: RSJ16_17175.
* 2-Oxoglutarate <=> L-Glutamate. 2 L-Glutamate + NADP+ <=> L-Glutamine + 2-Oxoglutarate + NADPH + H+ (R00114, EC 1.4.1.13). Catalysed by glutamate synthase (NADPH) small chain: RSJ16_12010, RSJ16_13325.
* 2-Oxoglutarate <=> L-Glutamate. L-Glutamate + NAD+ + H2O <=> 2-Oxoglutarate + Ammonia + NADH + H+ (R00243, EC 1.4.1.2). Catalysed by glutamate dehydrogenase: RSJ16_16715.
* (4R)-4-Hydroxy-2-oxoglutarate <=> L-erythro-4-Hydroxyglutamate. L-erythro-4-Hydroxyglutamate + 2-Oxoglutarate <=> (4R)-4-Hydroxy-2-oxoglutarate + L-Glutamate (R05052, EC 2.6.1.1). Catalysed by aspartate aminotransferase: RSJ16_00995, RSJ16_01125, RSJ16_10950, RSJ16_13295.
* Pyridoxine <=> Pyridoxine phosphate. ATP + Pyridoxine <=> ADP + Pyridoxine phosphate (R01909, EC 2.7.1.35). Catalysed by pyridoxine kinase: RSJ16_06920.
* Glycine <=> L-2-Amino-3-oxobutanoic acid. Acetyl-CoA + Glycine <=> CoA + L-2-Amino-3-oxobutanoic acid (R00371, EC 2.3.1.29). Catalysed by glycine C-acetyltransferase: RSJ16_17340.
* Ammonia <=> Hydroxylamine. Ammonia + NAD+ + H2O <=> Hydroxylamine + NADH + H+ (R00143, EC 1.7.99.1). Catalysed by hydroxylamine reductase: RSJ16_05650, RSJ16_05665, RSJ16_16475.
* Ammonia <=> Carbamoyl phosphate. ATP + Ammonia + HCO3- <=> ADP + Carbamoyl phosphate + H2O (R00150, EC 2.7.2.2). Catalysed by carbamate kinase: RSJ16_04495.
* L-Aspartate <=> D-Aspartate (R00491, EC 5.1.1.13). Catalysed by aspartate racemase: RSJ16_09720.
* Acetaldehyde <=> Acetate. Acetaldehyde + NAD+ + H2O <=> Acetate + NADH + H+ (R00710, EC 1.2.1.3). Catalysed by aldehyde dehydrogenase (NAD+): RSJ16_04475.
* alpha-D-Ribose 1,2-cyclic phosphate 5-phosphate <=> D-Ribose 1,5-bisphosphate. alpha-D-Ribose 1,2-cyclic phosphate 5-phosphate + H2O <=> D-Ribose 1,5-bisphosphate (R10205, EC 3.1.4.55). Catalysed by phosphoribosyl 1,2-cyclic phosphate phosphodiesterase: RSJ16_05830.
* (S)-Lactate <=> (R)-Lactate (R01450, EC 5.1.2.1). Catalysed by lactate racemase: RSJ16_12235.
